A KEGG organism pathway
Organism: Limnohabitans sp. INBF002 (Prokaryotes > Bacteria > Betaproteobacteria > Limnohabitans)
Genes are placed on KEGG's reference pathway by orthology. The organism may not use every step.
Only part of this genome's gene assignments is listed here.

Reaction sequence 1
(1) Pyruvate + Thiamin diphosphate => 2-(alpha-Hydroxyethyl)thiamine diphosphate. Pyruvate + Thiamin diphosphate <=> 2-(alpha-Hydroxyethyl)thiamine diphosphate + CO2 (R00014, EC 1.2.4.1). Catalysed by pyruvate dehydrogenase E1 component: aceE (LINBF2_11520).
(2) 2-(alpha-Hydroxyethyl)thiamine diphosphate + Enzyme N6-(lipoyl)lysine <=> [Dihydrolipoyllysine-residue acetyltransferase] S-acetyldihydrolipoyllysine + Thiamin diphosphate (R03270, EC 1.2.4.1). Catalysed by pyruvate dehydrogenase E1 component: aceE.
(3) [Dihydrolipoyllysine-residue acetyltransferase] S-acetyldihydrolipoyllysine <=> Acetyl-CoA + Enzyme N6-(dihydrolipoyl)lysine. Acetyl-CoA + Enzyme N6-(dihydrolipoyl)lysine <=> CoA + [Dihydrolipoyllysine-residue acetyltransferase] S-acetyldihydrolipoyllysine (R02569, EC 2.3.1.12). Catalysed by pyruvate dehydrogenase E2 component (dihydrolipoyllysine-residue acetyltransferase): aceF (LINBF2_11530).
Alternative to steps 1-3: Pyruvate => Acetyl-CoA. Pyruvate + CoA + NAD+ <=> Acetyl-CoA + CO2 + NADH + H+ (R00209, EC 1.2.1.104). Catalysed by pyruvate dehydrogenase E1 component: aceE; dihydrolipoyl dehydrogenase: lpdA (LINBF2_11540), odhL (LINBF2_11780); pyruvate dehydrogenase E2 component (dihydrolipoyllysine-residue acetyltransferase): aceF.
(4) Enzyme N6-(dihydrolipoyl)lysine <=> Enzyme N6-(lipoyl)lysine. Enzyme N6-(dihydrolipoyl)lysine + NAD+ <=> Enzyme N6-(lipoyl)lysine + NADH + H+ (R07618, EC 1.8.1.4). Catalysed by dihydrolipoyl dehydrogenase: lpdA, odhL.

Reaction sequence 2
(1) Phosphoenolpyruvate + CO2 => Oxaloacetate. Orthophosphate + Oxaloacetate <=> H2O + Phosphoenolpyruvate + CO2 (R00345, EC 4.1.1.31). Catalysed by phosphoenolpyruvate carboxylase: ppc (LINBF2_12230).
(2) Oxaloacetate <=> (S)-Malate. (S)-Malate + NAD+ <=> Oxaloacetate + NADH + H+ (R00342, EC 1.1.1.37). Catalysed by malate dehydrogenase: mdh (LINBF2_18390).

Further reactions
(S)-Malate <=> Pyruvate + CO2. (S)-Malate + NADP+ <=> Pyruvate + CO2 + NADPH + H+ (R00216, EC 1.1.1.40). Catalysed by malate dehydrogenase (oxaloacetate-decarboxylating)(NADP+): LINBF2_03110.
Acetyl phosphate <=> Acetate. ATP + Acetate <=> ADP + Acetyl phosphate (R00315, EC 2.7.2.1). Catalysed by acetate kinase: ackA (LINBF2_04980).
Pyruvate <=> Phosphoenolpyruvate. ATP + Pyruvate + H2O <=> AMP + Phosphoenolpyruvate + Orthophosphate (R00199, EC 2.7.9.2). Catalysed by pyruvate, water dikinase: ppsA (LINBF2_09400).
Phosphoenolpyruvate => Pyruvate. ATP + Pyruvate <=> ADP + Phosphoenolpyruvate (R00200, EC 2.7.1.40). Catalysed by pyruvate kinase: pyk (LINBF2_24650).
Acetate <=> Acetyl adenylate. ATP + Acetate <=> Diphosphate + Acetyl adenylate (R00316, EC 6.2.1.1). Catalysed by acetyl-CoA synthetase: acsA (LINBF2_05500).
Acetyl adenylate <=> Acetyl-CoA. Acetyl adenylate + CoA <=> AMP + Acetyl-CoA (R00236, EC 6.2.1.1). Catalysed by acetyl-CoA synthetase: acsA.
Acetyl-CoA => Acetoacetyl-CoA. 2 Acetyl-CoA <=> CoA + Acetoacetyl-CoA (R00238, EC 2.3.1.9). Catalysed by acetyl-CoA C-acetyltransferase: LINBF2_23090.
Acetyl-CoA => (S)-Malate. (S)-Malate + CoA <=> Acetyl-CoA + H2O + Glyoxylate (R00472, EC 2.3.3.9). Catalysed by malate synthase: glcB (LINBF2_23890).
Acetyl-CoA => Malonyl-CoA. ATP + Acetyl-CoA + HCO3- <=> ADP + Orthophosphate + Malonyl-CoA (R00742, EC 6.4.1.2). Catalysed by acetyl-CoA carboxylase, biotin carboxylase subunit: accC (LINBF2_04090); acetyl-CoA carboxylase carboxyl transferase subunit beta: accD (LINBF2_05140); acetyl-CoA carboxylase biotin carboxyl carrier protein: accB (LINBF2_04080).
Acetyl-CoA => alpha-Isopropylmalate. alpha-Isopropylmalate + CoA <=> Acetyl-CoA + 3-Methyl-2-oxobutanoic acid + H2O (R01213, EC 2.3.3.13). Catalysed by 2-isopropylmalate synthase: leuA (LINBF2_13930).
Phosphoenolpyruvate => Pyruvate. Nucleoside triphosphate + Pyruvate <=> NDP + Phosphoenolpyruvate (R02320, EC 2.7.1.40). Catalysed by pyruvate kinase: pyk.
Oxaloacetate <=> Phosphoenolpyruvate. GTP + Oxaloacetate <=> GDP + Phosphoenolpyruvate + CO2 (R00431, EC 4.1.1.32). Catalysed by phosphoenolpyruvate carboxykinase (GTP): pckG (LINBF2_00330).
Oxaloacetate <=> Phosphoenolpyruvate. ITP + Oxaloacetate <=> IDP + Phosphoenolpyruvate + CO2 (R00726, EC 4.1.1.32). Catalysed by phosphoenolpyruvate carboxykinase (GTP): pckG.
(S)-Lactate => Pyruvate. (S)-Lactate + 2 Ferricytochrome c <=> Pyruvate + 2 Ferrocytochrome c + 2 H+ (R00196, EC 1.1.2.3). Catalysed by L-lactate dehydrogenase (cytochrome): LINBF2_20400.

Name of this pathway: Pyruvate metabolism - Limnohabitans sp. INBF002
KEGG pathway limi00620
Class: Metabolism > Carbohydrate metabolism

Modules complete in this genome
Phosphate acetyltransferase-acetate kinase pathway, acetyl-CoA => acetate (M00579)
CAM (Crassulacean acid metabolism), dark (M00168)
Pyruvate oxidation, pyruvate => acetyl-CoA (M00307)
